Microbial metabolism in diverse environments - Heterobasidion irregulare (part 1 of 2)
KEGG pathway hir01120
Organism: Heterobasidion irregulare (Eukaryotes > Fungi > Basidiomycetes > Agaricomycetes)
The steps and any description are KEGG's general ones. This genome's genes are matched to them by orthology.
Only part of this genome's gene assignments is listed here.
Class: Pathway map

[Pentose phosphate pathway (Pentose phosphate cycle) (module M00004, complete in this genome)]
Step 1: beta-D-Glucose 6-phosphate <=> D-Glucono-1,5-lactone 6-phosphate. beta-D-Glucose 6-phosphate + NADP+ <=> D-Glucono-1,5-lactone 6-phosphate + NADPH + H+ (R02736, EC 1.1.1.363, 1.1.1.49). Catalysed by glucose-6-phosphate 1-dehydrogenase: HETIRDRAFT_449546. Alternatively: beta-D-Glucose 6-phosphate + NAD+ <=> D-Glucono-1,5-lactone 6-phosphate + NADH + H+ (R10907, EC 1.1.1.363). Catalysed by glucose-6-phosphate 1-dehydrogenase: HETIRDRAFT_449546.
Step 2: D-Glucono-1,5-lactone 6-phosphate <=> 6-Phospho-D-gluconate. D-Glucono-1,5-lactone 6-phosphate + H2O <=> 6-Phospho-D-gluconate (R02035, EC 3.1.1.31). Catalysed by 6-phosphogluconolactonase: HETIRDRAFT_307996.
Step 3: 6-Phospho-D-gluconate <=> D-Ribulose 5-phosphate. 6-Phospho-D-gluconate + NADP+ <=> D-Ribulose 5-phosphate + CO2 + NADPH + H+ (R01528, EC 1.1.1.44). Catalysed by 6-phosphogluconate dehydrogenase: HETIRDRAFT_145503. Alternatively: 6-Phospho-D-gluconate + NAD+ <=> D-Ribulose 5-phosphate + CO2 + NADH + H+ (R10221, EC 1.1.1.343). Catalysed by 6-phosphogluconate dehydrogenase: HETIRDRAFT_145503.
Step 4: D-Ribulose 5-phosphate <=> D-Xylulose 5-phosphate (R01529, EC 5.1.3.1). Catalysed by ribulose-phosphate 3-epimerase: HETIRDRAFT_469359.
Step 5: From the product of step 3: D-Ribulose 5-phosphate <=> D-Ribose 5-phosphate. D-Ribose 5-phosphate <=> D-Ribulose 5-phosphate (R01056, EC 5.3.1.6). Catalysed by ribose 5-phosphate isomerase A: HETIRDRAFT_56477.
Step 6: D-Ribose 5-phosphate + D-Xylulose 5-phosphate <=> Sedoheptulose 7-phosphate + D-Glyceraldehyde 3-phosphate. Sedoheptulose 7-phosphate + D-Glyceraldehyde 3-phosphate <=> D-Ribose 5-phosphate + D-Xylulose 5-phosphate (R01641, EC 2.2.1.1). Catalysed by transketolase: HETIRDRAFT_379532.
Step 7: Sedoheptulose 7-phosphate + D-Glyceraldehyde 3-phosphate <=> D-Erythrose 4-phosphate + D-Fructose 6-phosphate (R08575, EC 2.2.1.2). Catalysed by transaldolase: HETIRDRAFT_461201, HETIRDRAFT_481526.
Step 8: D-Erythrose 4-phosphate + D-Xylulose 5-phosphate <=> D-Fructose 6-phosphate + D-Glyceraldehyde 3-phosphate. D-Fructose 6-phosphate + D-Glyceraldehyde 3-phosphate <=> D-Erythrose 4-phosphate + D-Xylulose 5-phosphate (R01067, EC 2.2.1.1). Catalysed by transketolase: HETIRDRAFT_379532.
Step 9: D-Fructose 6-phosphate <=> alpha-D-Glucose 6-phosphate. alpha-D-Glucose 6-phosphate <=> D-Fructose 6-phosphate (R13199, EC 5.3.1.9). Catalysed by glucose-6-phosphate isomerase: HETIRDRAFT_157649, HETIRDRAFT_163029, HETIRDRAFT_446210, HETIRDRAFT_453814.
Step 10: alpha-D-Glucose 6-phosphate <=> beta-D-Glucose 6-phosphate (R02739, EC 5.1.3.15, 5.3.1.9). Catalysed by glucose-6-phosphate 1-epimerase: HETIRDRAFT_313448; glucose-6-phosphate isomerase: HETIRDRAFT_157649, HETIRDRAFT_163029, HETIRDRAFT_446210, HETIRDRAFT_453814.

[Assimilatory sulfate reduction, sulfate => H2S (module M00176, complete in this genome)]
Step 1: Sulfate <=> Adenylyl sulfate. ATP + Sulfate <=> Diphosphate + Adenylyl sulfate (R00529, EC 2.7.7.4). Catalysed by sulfate adenylyltransferase: HETIRDRAFT_154851.
Step 2: Adenylyl sulfate <=> 3'-Phosphoadenylyl sulfate. ATP + Adenylyl sulfate <=> ADP + 3'-Phosphoadenylyl sulfate (R00509, EC 2.7.1.25). Catalysed by adenylylsulfate kinase: HETIRDRAFT_410039.
Step 3: 3'-Phosphoadenylyl sulfate <=> Sulfite. Thioredoxin + 3'-Phosphoadenylyl sulfate <=> Thioredoxin disulfide + Sulfite + Adenosine 3',5'-bisphosphate (R02021, EC 1.8.4.8). Catalysed by phosphoadenosine phosphosulfate reductase: HETIRDRAFT_439024.
Step 4: Sulfite <=> Hydrogen sulfide. Hydrogen sulfide + 3 NADP+ + 3 H2O <=> Sulfite + 3 NADPH + 3 H+ (R00858, EC 1.8.1.2). Catalysed by sulfite reductase (NADPH) flavoprotein alpha-component: HETIRDRAFT_382156; sulfite reductase (NADPH) hemoprotein beta-component: HETIRDRAFT_156052.

[Assimilatory nitrate reduction, nitrate => ammonia (module M00531, complete in this genome)]
Step 1: Nitrate <=> Nitrite. Nitrite + NAD+ + H2O <=> Nitrate + NADH + H+ (R00794, EC 1.7.1.1, 1.7.1.2). Catalysed by nitrate reductase (NAD(P)H): HETIRDRAFT_383634. Alternatively: Nitrite + NADP+ + H2O <=> Nitrate + NADPH + H+ (R00796, EC 1.7.1.2, 1.7.1.3). Catalysed by nitrate reductase (NAD(P)H): HETIRDRAFT_383634.
Step 2: Nitrite <=> Ammonia. Ammonia + 3 NAD+ + 2 H2O <=> Nitrite + 3 NADH + 3 H+ (R00787, EC 1.7.1.4). Catalysed by nitrite reductase (NAD(P)H): HETIRDRAFT_104673. Alternatively: Ammonia + 3 NADP+ + 2 H2O <=> Nitrite + 3 NADPH + 3 H+ (R00789, EC 1.7.1.4). Catalysed by nitrite reductase (NAD(P)H): HETIRDRAFT_104673.

[Reductive pentose phosphate cycle (Calvin cycle) (module M00165, partly present)]
Step 1: CO2 + D-Ribulose 1,5-bisphosphate <=> 3-Phospho-D-glycerate. Reaction R00024.
Step 2: 3-Phospho-D-glycerate <=> 3-Phospho-D-glyceroyl phosphate. ATP + 3-Phospho-D-glycerate <=> ADP + 3-Phospho-D-glyceroyl phosphate (R01512, EC 2.7.2.3). Catalysed by phosphoglycerate kinase: HETIRDRAFT_407577.
Step 3: 3-Phospho-D-glyceroyl phosphate <=> D-Glyceraldehyde 3-phosphate. D-Glyceraldehyde 3-phosphate + Orthophosphate + NAD+ <=> 3-Phospho-D-glyceroyl phosphate + NADH + H+ (R01061, EC 1.2.1.12). Catalysed by glyceraldehyde 3-phosphate dehydrogenase (phosphorylating): gpd (HETIRDRAFT_419475).
Step 4: D-Glyceraldehyde 3-phosphate <=> Glycerone phosphate (R01015, EC 5.3.1.1). Catalysed by triosephosphate isomerase (TIM): HETIRDRAFT_461226.
Step 5: D-Glyceraldehyde 3-phosphate + Glycerone phosphate <=> D-Fructose 1,6-bisphosphate. D-Fructose 1,6-bisphosphate <=> Glycerone phosphate + D-Glyceraldehyde 3-phosphate (R01068, EC 4.1.2.13). Catalysed by fructose-bisphosphate aldolase, class I: HETIRDRAFT_317352; fructose-bisphosphate aldolase, class II: HETIRDRAFT_410210, HETIRDRAFT_453203.
Step 6: D-Fructose 1,6-bisphosphate <=> D-Fructose 6-phosphate. D-Fructose 1,6-bisphosphate + H2O <=> D-Fructose 6-phosphate + Orthophosphate (R00762, EC 3.1.3.11). Catalysed by fructose-1,6-bisphosphatase I: HETIRDRAFT_414892.
Step 7: D-Fructose 6-phosphate + D-Glyceraldehyde 3-phosphate <=> D-Erythrose 4-phosphate + D-Xylulose 5-phosphate. Reaction R01067 (HETIRDRAFT_379532), as in step 8 of module M00004.
Step 8: D-Erythrose 4-phosphate + Glycerone phosphate <=> Sedoheptulose 1,7-bisphosphate. Sedoheptulose 1,7-bisphosphate <=> Glycerone phosphate + D-Erythrose 4-phosphate (R01829, EC 4.1.2.13). Catalysed by fructose-bisphosphate aldolase, class I: HETIRDRAFT_317352; fructose-bisphosphate aldolase, class II: HETIRDRAFT_410210, HETIRDRAFT_453203.
Step 9: From the product of step 7: D-Erythrose 4-phosphate + D-Fructose 6-phosphate <=> Sedoheptulose 7-phosphate + D-Glyceraldehyde 3-phosphate. Reaction R08575 (HETIRDRAFT_461201, HETIRDRAFT_481526), as in step 7 of module M00004.
Step 10: From the product of step 8: Sedoheptulose 1,7-bisphosphate <=> Sedoheptulose 7-phosphate. Reaction R01845.
Step 11: Sedoheptulose 7-phosphate + D-Glyceraldehyde 3-phosphate <=> D-Ribose 5-phosphate + D-Xylulose 5-phosphate. Reaction R01641 (HETIRDRAFT_379532), as in step 6 of module M00004.
Step 12: D-Ribose 5-phosphate <=> D-Ribulose 5-phosphate. Reaction R01056 (HETIRDRAFT_56477), as in step 5 of module M00004.
Step 13: From the product of step 11: D-Xylulose 5-phosphate <=> D-Ribulose 5-phosphate. Reaction R01529 (HETIRDRAFT_469359), as in step 4 of module M00004.
Step 14: D-Ribulose 5-phosphate <=> D-Ribulose 1,5-bisphosphate. Reaction R01523.

[C4-dicarboxylic acid cycle, phosphoenolpyruvate carboxykinase type (module M00170, partly present)]
Step 1: Phosphoenolpyruvate <=> Oxaloacetate. Reaction R00345.
Step 2: Oxaloacetate <=> L-Aspartate. L-Aspartate + 2-Oxoglutarate <=> Oxaloacetate + L-Glutamate (R00355, EC 2.6.1.1). Catalysed by aspartate aminotransferase, cytoplasmic: HETIRDRAFT_414741; aspartate aminotransferase, mitochondrial: HETIRDRAFT_437828.
Step 3: L-Aspartate <=> Oxaloacetate. Reaction R00355 (HETIRDRAFT_414741, HETIRDRAFT_437828), as in step 2 of module M00170.
Step 4: Oxaloacetate <=> Phosphoenolpyruvate. ATP + Oxaloacetate <=> ADP + Phosphoenolpyruvate + CO2 (R00341, EC 4.1.1.49). Catalysed by phosphoenolpyruvate carboxykinase (ATP): HETIRDRAFT_440295.

[Further reactions]
Acetyl-CoA <=> Malonyl-CoA. ATP + Acetyl-CoA + HCO3- <=> ADP + Orthophosphate + Malonyl-CoA (R00742, EC 6.4.1.2). Catalysed by acetyl-CoA carboxylase / biotin carboxylase 1: HETIRDRAFT_460086.
3-Hydroxypropionyl-CoA <=> Propenoyl-CoA. 3-Hydroxypropionyl-CoA <=> Propenoyl-CoA + H2O (R03045, EC 4.2.1.17). Catalysed by enoyl-CoA hydratase: HETIRDRAFT_418283.
Succinate <=> Fumarate. Quinone + Succinate <=> Hydroquinone + Fumarate (R02164, EC 1.3.5.1). Catalysed by succinate dehydrogenase (ubiquinone) flavoprotein subunit: HETIRDRAFT_379356; succinate dehydrogenase (ubiquinone) iron-sulfur subunit: HETIRDRAFT_481926; succinate dehydrogenase (ubiquinone) cytochrome b560 subunit: HETIRDRAFT_473761; succinate dehydrogenase (ubiquinone) membrane anchor subunit: HETIRDRAFT_65732.
Fumarate <=> (S)-Malate. (S)-Malate <=> Fumarate + H2O (R01082, EC 4.2.1.2). Catalysed by fumarate hydratase, class II: HETIRDRAFT_153879.
Crotonoyl-CoA <=> (S)-3-Hydroxybutanoyl-CoA. (S)-3-Hydroxybutanoyl-CoA <=> Crotonoyl-CoA + H2O (R03026, EC 4.2.1.17). Catalysed by enoyl-CoA hydratase: HETIRDRAFT_418283.
Acetoacetyl-CoA <=> Acetyl-CoA. 2 Acetyl-CoA <=> CoA + Acetoacetyl-CoA (R00238, EC 2.3.1.9). Catalysed by acetyl-CoA C-acetyltransferase: HETIRDRAFT_408465.
Pyruvate <=> Oxaloacetate. ATP + Pyruvate + HCO3- <=> ADP + Orthophosphate + Oxaloacetate (R00344, EC 6.4.1.1). Catalysed by pyruvate carboxylase: HETIRDRAFT_435488.
Oxaloacetate <=> (S)-Malate. (S)-Malate + NAD+ <=> Oxaloacetate + NADH + H+ (R00342, EC 1.1.1.37). Catalysed by malate dehydrogenase: MDH1 (HETIRDRAFT_146994), MDH2 (HETIRDRAFT_155703).
2-Oxoglutarate <=> Isocitrate. Isocitrate + NADP+ <=> 2-Oxoglutarate + CO2 + NADPH + H+ (R00267, EC 1.1.1.42). Catalysed by isocitrate dehydrogenase: HETIRDRAFT_127243, HETIRDRAFT_331653, HETIRDRAFT_37241, HETIRDRAFT_416542, HETIRDRAFT_450270, HETIRDRAFT_453158.
Isocitrate <=> cis-Aconitate. Isocitrate <=> cis-Aconitate + H2O (R01900, EC 4.2.1.3). Catalysed by aconitate hydratase: HETIRDRAFT_386589.
cis-Aconitate <=> Citrate. Citrate <=> cis-Aconitate + H2O (R01325, EC 4.2.1.3). Catalysed by aconitate hydratase: HETIRDRAFT_386589.
Citrate <=> Acetyl-CoA. ATP + Citrate + CoA <=> ADP + Orthophosphate + Acetyl-CoA + Oxaloacetate (R00352, EC 2.3.3.8). Catalysed by ATP citrate (pro-S)-lyase: HETIRDRAFT_422651.
2-Oxoglutarate + Acetyl-CoA <=> (R)-2-Hydroxybutane-1,2,4-tricarboxylate. Acetyl-CoA + H2O + 2-Oxoglutarate <=> (R)-2-Hydroxybutane-1,2,4-tricarboxylate + CoA (R00271, EC 2.3.3.14). Catalysed by homocitrate synthase: HETIRDRAFT_316739.
(Z)-But-1-ene-1,2,4-tricarboxylate <=> Homoisocitrate. Homoisocitrate <=> (Z)-But-1-ene-1,2,4-tricarboxylate + H2O (R04371, EC 4.2.1.36). Catalysed by homoaconitate hydratase: HETIRDRAFT_314980.
Homoisocitrate <=> 2-Oxoadipate. Homoisocitrate + NAD+ <=> 2-Oxoadipate + CO2 + NADH + H+ (R01934, EC 1.1.1.87). Catalysed by homoisocitrate dehydrogenase: HETIRDRAFT_311764.
Oxaloacetate + Acetyl-CoA <=> Citrate. Citrate + CoA <=> Acetyl-CoA + H2O + Oxaloacetate (R00351, EC 2.3.3.1, 2.3.3.5). Catalysed by citrate synthase: HETIRDRAFT_157258, HETIRDRAFT_450643; 2-methylcitrate synthase: HETIRDRAFT_414778.
Isocitrate <=> Oxalosuccinate. Isocitrate + NADP+ <=> Oxalosuccinate + NADPH + H+ (R01899, EC 1.1.1.42). Catalysed by isocitrate dehydrogenase: HETIRDRAFT_127243, HETIRDRAFT_331653, HETIRDRAFT_37241, HETIRDRAFT_416542, HETIRDRAFT_450270, HETIRDRAFT_453158.
Oxalosuccinate <=> 2-Oxoglutarate. Oxalosuccinate <=> 2-Oxoglutarate + CO2 (R00268, EC 1.1.1.42). Catalysed by isocitrate dehydrogenase: HETIRDRAFT_127243, HETIRDRAFT_331653, HETIRDRAFT_37241, HETIRDRAFT_416542, HETIRDRAFT_450270, HETIRDRAFT_453158.
5-Oxopentanoate <=> Glutarate. 5-Oxopentanoate + NAD+ + H2O <=> Glutarate + NADH + H+ (R02401, EC 1.2.1.20). Catalysed by succinate-semialdehyde dehydrogenase / glutarate-semialdehyde dehydrogenase: HETIRDRAFT_408257.
Glutaryl-CoA <=> Crotonoyl-CoA. Glutaryl-CoA + Electron-transferring flavoprotein <=> Crotonoyl-CoA + Reduced electron-transferring flavoprotein + CO2 (R02488, EC 1.3.8.6). Catalysed by glutaryl-CoA dehydrogenase: HETIRDRAFT_482676.
Glycine <=> L-Serine. 5,10-Methylenetetrahydrofolate + Glycine + H2O <=> Tetrahydrofolate + L-Serine (R00945, EC 2.1.2.1). Catalysed by glycine hydroxymethyltransferase: HETIRDRAFT_442258.
L-Serine <=> Hydroxypyruvate. L-Serine + Glyoxylate <=> Hydroxypyruvate + Glycine (R00588, EC 2.6.1.45). Catalysed by alanine-glyoxylate transaminase / serine-glyoxylate transaminase / serine-pyruvate transaminase: AGT1 (HETIRDRAFT_142962).
Hydroxypyruvate <=> D-Glycerate. D-Glycerate + NAD+ <=> Hydroxypyruvate + NADH + H+ (R01388, EC 1.1.1.26, 1.1.1.81). Catalysed by glyoxylate reductase: HETIRDRAFT_482706; glyoxylate/hydroxypyruvate reductase: HETIRDRAFT_422416.
2-Phospho-D-glycerate <=> Phosphoenolpyruvate. 2-Phospho-D-glycerate <=> Phosphoenolpyruvate + H2O (R00658, EC 4.2.1.11). Catalysed by enolase 1/2/3: HETIRDRAFT_406576.
5-Carboxy-2-pentenoyl-CoA <=> (3S)-3-Hydroxyadipyl-CoA. 5-Carboxy-2-pentenoyl-CoA + H2O <=> (3S)-3-Hydroxyadipyl-CoA (R06942, EC 4.2.1.17). Catalysed by enoyl-CoA hydratase: HETIRDRAFT_418283.
(3S)-3-Hydroxyadipyl-CoA <=> 3-Oxoadipyl-CoA. (3S)-3-Hydroxyadipyl-CoA + NAD+ <=> 3-Oxoadipyl-CoA + NADH + H+ (R06941, EC 1.1.1.157). Catalysed by 3-hydroxybutyryl-CoA dehydrogenase: HETIRDRAFT_456302.
Pyruvate <=> L-Alanine. L-Alanine + 2-Oxoglutarate <=> Pyruvate + L-Glutamate (R00258, EC 2.6.1.2). Catalysed by alanine transaminase: HETIRDRAFT_388676.
Acetate <=> Acetyl-CoA. ATP + Acetate + CoA <=> AMP + Diphosphate + Acetyl-CoA (R00235, EC 6.2.1.1). Catalysed by acetyl-CoA synthetase: ACS (HETIRDRAFT_52436).
Formate + Tetrahydrofolate <=> 10-Formyltetrahydrofolate. Tetrahydrofolate + Formate + ATP <=> ADP + Orthophosphate + 10-Formyltetrahydrofolate (R00943, EC 6.3.4.3). Catalysed by methylenetetrahydrofolate dehydrogenase (NADP+) / methenyltetrahydrofolate cyclohydrolase / formyltetrahydrofolate synthetase: HETIRDRAFT_122342.
10-Formyltetrahydrofolate <=> 5,10-Methenyltetrahydrofolate. 5,10-Methenyltetrahydrofolate + H2O <=> 10-Formyltetrahydrofolate + H+ (R01655, EC 3.5.4.9). Catalysed by methylenetetrahydrofolate dehydrogenase (NADP+) / methenyltetrahydrofolate cyclohydrolase / formyltetrahydrofolate synthetase: HETIRDRAFT_122342.
5,10-Methenyltetrahydrofolate <=> 5,10-Methylenetetrahydrofolate. 5,10-Methylenetetrahydrofolate + NADP+ <=> 5,10-Methenyltetrahydrofolate + NADPH (R01220, EC 1.5.1.5). Catalysed by methylenetetrahydrofolate dehydrogenase (NADP+) / methenyltetrahydrofolate cyclohydrolase / formyltetrahydrofolate synthetase: HETIRDRAFT_122342.
(2R)-3-Sulfolactate <=> 3-Sulfopyruvate. (2R)-3-Sulfolactate + NAD+ <=> 3-Sulfopyruvate + NADH + H+ (R07136, EC 1.1.1.37). Catalysed by malate dehydrogenase: MDH1, MDH2.
D-Galactonate <=> 2-Dehydro-3-deoxy-D-galactonate. D-Galactonate <=> 2-Dehydro-3-deoxy-D-galactonate + H2O (R03033, EC 4.2.1.6). Catalysed by galactonate dehydratase: HETIRDRAFT_454000.
L-Aspartate <=> 4-Phospho-L-aspartate. ATP + L-Aspartate <=> ADP + 4-Phospho-L-aspartate (R00480, EC 2.7.2.4). Catalysed by aspartate kinase: HETIRDRAFT_481226.
4-Phospho-L-aspartate <=> L-Aspartate 4-semialdehyde. L-Aspartate 4-semialdehyde + Orthophosphate + NADP+ <=> 4-Phospho-L-aspartate + NADPH + H+ (R02291, EC 1.2.1.11). Catalysed by aspartate-semialdehyde dehydrogenase: HETIRDRAFT_155091.
3-Oxopropanoate <=> Acetyl-CoA. 3-Oxopropanoate + CoA + NAD+ <=> Acetyl-CoA + CO2 + NADH + H+ (R00705, EC 1.2.1.18, 1.2.1.27). Catalysed by malonate-semialdehyde dehydrogenase (acetylating) / methylmalonate-semialdehyde dehydrogenase: HETIRDRAFT_305451.
3-Oxopropanoate <=> Acetyl-CoA. 3-Oxopropanoate + CoA + NADP+ <=> Acetyl-CoA + CO2 + NADPH + H+ (R00706, EC 1.2.1.18). Catalysed by malonate-semialdehyde dehydrogenase (acetylating) / methylmalonate-semialdehyde dehydrogenase: HETIRDRAFT_305451.
Glycerone <=> Glycerone phosphate. ATP + Glycerone <=> ADP + Glycerone phosphate (R01011, EC 2.7.1.29). Catalysed by triose/dihydroxyacetone kinase / FAD-AMP lyase (cyclizing): HETIRDRAFT_122126, HETIRDRAFT_64180.
D-Fructose 6-phosphate <=> D-Fructose 1,6-bisphosphate. ATP + D-Fructose 6-phosphate <=> ADP + D-Fructose 1,6-bisphosphate (R00756, EC 2.7.1.11). Catalysed by 6-phosphofructokinase 1: HETIRDRAFT_474195.
(S)-Malate <=> Pyruvate + CO2. (S)-Malate + NADP+ <=> Pyruvate + CO2 + NADPH + H+ (R00216, EC 1.1.1.40). Catalysed by malate dehydrogenase (oxaloacetate-decarboxylating)(NADP+): HETIRDRAFT_420722, HETIRDRAFT_51829.
2-Methylcitrate <=> (Z)-But-2-ene-1,2,3-tricarboxylate. 2-Methylcitrate <=> (Z)-But-2-ene-1,2,3-tricarboxylate + H2O (R04424, EC 4.2.1.79). Catalysed by 2-methylcitrate dehydratase: HETIRDRAFT_452365.
D-Galacturonate <=> L-Galactonate. L-Galactonate + NADP+ <=> D-Galacturonate + NADPH + H+ (R07676, EC 1.1.1.-). Catalysed by D-galacturonate reductase: HETIRDRAFT_469444.
Acetaldehyde <=> Acetate. Acetaldehyde + NAD+ + H2O <=> Acetate + NADH + H+ (R00710, EC 1.2.1.3). Catalysed by aldehyde dehydrogenase (NAD+): HETIRDRAFT_124446, HETIRDRAFT_330758, HETIRDRAFT_439152, HETIRDRAFT_454399, HETIRDRAFT_67206; aldehyde dehydrogenase family 7 member A1: HETIRDRAFT_436232.
Ethylene oxide <=> Ethylene glycol. Ethylene oxide + H2O <=> Ethylene glycol (R05842, EC 3.3.2.10). Catalysed by soluble epoxide hydrolase / lipid-phosphate phosphatase: HETIRDRAFT_148090, HETIRDRAFT_155125, HETIRDRAFT_156748, HETIRDRAFT_156749, HETIRDRAFT_174637, HETIRDRAFT_63479.
Glycolate <=> Glyoxylate. Glycolate + NADP+ <=> Glyoxylate + NADPH + H+ (R00465, EC 1.1.1.79). Catalysed by glyoxylate/hydroxypyruvate reductase: HETIRDRAFT_422416.
Glycolate <=> Glyoxylate. Glycolate + NAD+ <=> Glyoxylate + NADH + H+ (R00717, EC 1.1.1.26). Catalysed by glyoxylate reductase: HETIRDRAFT_482706.
Succinate <=> Succinyl-CoA. ITP + Succinate + CoA <=> IDP + Orthophosphate + Succinyl-CoA (R00727, EC 6.2.1.4). Catalysed by succinyl-CoA synthetase alpha subunit: HETIRDRAFT_59461; succinyl-CoA synthetase beta subunit: HETIRDRAFT_437981.
(S)-Malate <=> Glyoxylate. (S)-Malate + CoA <=> Acetyl-CoA + H2O + Glyoxylate (R00472, EC 2.3.3.9). Catalysed by malate synthase: HETIRDRAFT_427649.
Pyruvate <=> Phosphoenolpyruvate. ATP + Pyruvate <=> ADP + Phosphoenolpyruvate (R00200, EC 2.7.1.40). Catalysed by pyruvate kinase: HETIRDRAFT_407047.
Pyruvate <=> Acetyl-CoA. Pyruvate + CoA + NAD+ <=> Acetyl-CoA + CO2 + NADH + H+ (R00209, EC 1.2.1.104). Catalysed by pyruvate dehydrogenase E1 component subunit alpha: HETIRDRAFT_471745; pyruvate dehydrogenase E1 component subunit beta: HETIRDRAFT_123706; dihydrolipoyl dehydrogenase: HETIRDRAFT_440676; pyruvate dehydrogenase E2 component (dihydrolipoyllysine-residue acetyltransferase): HETIRDRAFT_413641.
Pyruvate + Succinate semialdehyde <=> 2,4-Dihydroxyhept-2-enedioate. Succinate semialdehyde + Pyruvate <=> 2,4-Dihydroxyhept-2-enedioate (R01647, EC 4.1.2.52). Catalysed by 4-hydroxy-2-oxoheptanedioate aldolase: HETIRDRAFT_241230.
Succinate semialdehyde <=> Succinate. Succinate semialdehyde + NAD+ + H2O <=> Succinate + NADH + H+ (R00713, EC 1.2.1.16). Catalysed by succinate-semialdehyde dehydrogenase / glutarate-semialdehyde dehydrogenase: HETIRDRAFT_408257.
Succinate semialdehyde <=> Succinate. Succinate semialdehyde + NADP+ + H2O <=> Succinate + NADPH + H+ (R00714, EC 1.2.1.16, 1.2.1.79). Catalysed by succinate-semialdehyde dehydrogenase / glutarate-semialdehyde dehydrogenase: HETIRDRAFT_408257.
(S)-3-Hydroxybutanoyl-CoA <=> Acetoacetyl-CoA. (S)-3-Hydroxybutanoyl-CoA + NADP+ <=> Acetoacetyl-CoA + NADPH + H+ (R01976, EC 1.1.1.157). Catalysed by 3-hydroxybutyryl-CoA dehydrogenase: HETIRDRAFT_456302.
L-Glutamate <=> L-Glutamine. 2 L-Glutamate + NAD+ <=> L-Glutamine + 2-Oxoglutarate + NADH + H+ (R00093, EC 1.4.1.14). Catalysed by glutamate synthase (NADH): HETIRDRAFT_433732.
L-Glutamate <=> 2-Oxoglutarate. L-Glutamate + NAD+ + H2O <=> 2-Oxoglutarate + Ammonia + NADH + H+ (R00243, EC 1.4.1.2). Catalysed by glutamate dehydrogenase: HETIRDRAFT_384544.
2-Oxoglutarate <=> Succinyl-CoA. 2-Oxoglutarate + CoA + NAD+ <=> Succinyl-CoA + CO2 + NADH + H+ (R08549, EC 1.2.1.105). Catalysed by 2-oxoglutarate dehydrogenase E1 component: HETIRDRAFT_434486; dihydrolipoyl dehydrogenase: HETIRDRAFT_440676; 2-oxoglutarate dehydrogenase E2 component (dihydrolipoamide succinyltransferase): HETIRDRAFT_411257.
L-Glutamate <=> 4-Aminobutanoate. L-Glutamate <=> 4-Aminobutanoate + CO2 (R00261, EC 4.1.1.15). Catalysed by glutamate decarboxylase: HETIRDRAFT_35909, HETIRDRAFT_60818.
4-Aminobutanoate <=> Succinate semialdehyde. 4-Aminobutanoate + 2-Oxoglutarate <=> Succinate semialdehyde + L-Glutamate (R01648, EC 2.6.1.19). Catalysed by 4-aminobutyrate aminotransferase: HETIRDRAFT_445332.
L-Glutamate <=> L-Glutamyl-tRNA(Glu). tRNA(Glu) + L-Glutamate + ATP <=> L-Glutamyl-tRNA(Glu) + Diphosphate + AMP (R05578, EC 6.1.1.17). Catalysed by glutamyl-tRNA synthetase: HETIRDRAFT_308400, HETIRDRAFT_380383.
5-Aminolevulinate <=> Porphobilinogen. 2 5-Aminolevulinate <=> Porphobilinogen + 2 H2O (R00036, EC 4.2.1.24). Catalysed by porphobilinogen synthase: HETIRDRAFT_380498.
Porphobilinogen <=> Hydroxymethylbilane. 4 Porphobilinogen + H2O <=> Hydroxymethylbilane + 4 Ammonia (R00084, EC 2.5.1.61). Catalysed by hydroxymethylbilane synthase: HETIRDRAFT_457145.
